One subsystem of MegaModel for ASV00257;seqs=100570;samples=517 from 1 members (ModelSEED/MicrobiomeNotebooks), a genome-scale metabolic model of an organism or community that the file does not name: 3 reactions and 3 genes.
The model file names no subsystems; reactions are grouped by the subsystem or pathway that their identifiers have in BiGG, VMH, KEGG or MetaCyc, so a group may be only a fragment of its pathway.

- Acetyl-CoA + acyl carrier protein <=> Acetyl-ACP + CoA in the cytosol. Acetyl Coenzyme A Acp Transacylase (EC 2.3.1.38), encoded by g.1522.peg.1361 and g.1522.peg.869. MetaNetX MNXR35617.
- Acetyl-ACP + H+ + Malonyl-[acyl-carrier protein] => acyl carrier protein + Acetoacetyl-ACP + CO2 in the cytosol. beta-ketoacyl-ACP synthase (EC 2.3.1.41), encoded by g.1522.peg.1361 and g.1522.peg.869. MetaNetX MNXR83172.
- acyl carrier protein + Malonyl-CoA <=> CoA + Malonyl-[acyl-carrier protein] in the cytosol. Malonyl Coenzyme A-Acp Transacylase (EC 2.3.1.85), encoded by g.1522.peg.2030. MetaNetX MNXR35619.

Subsystem: Membrane Lipid Metabolism